Path2Models BMID000000141182: Amino sugar and nucleotide sugar metabolism
Organism: Sphaerochaeta pleomorpha (strain ATCC BAA-1885 / DSM 22778 / Grapes)
35 reactions and 38 genes.
The model assigns no subsystems; reactions are grouped by the KEGG pathway of their KEGG reaction, so a group may be only a fragment of its pathway. Arrows are two-way because the pipeline did not curate directions.

1. D-mannose 6-phosphate 1,6-phosphomutase (MNXR4351_i), EC 5.4.2.8
   alpha-D-mannose 1-phosphate(2-) ⇌ D-mannopyranose 6-phosphate(2-)  (intracellular)
   Genes: SpiGrapes_3037

2. ATP:D-mannose 6-phosphotransferase (MNXR2949_i), EC 2.7.1.1, 2.7.1.7
   H(+) + D-mannopyranose 6-phosphate(2-) + ADP ⇌ D-mannopyranose + ATP  (intracellular)
   Genes: SpiGrapes_2750

3. Protein-N(pai)-phosphohistidine:sugar N(pai)-phosphotransferase (MNXR15097_i), EC 2.7.1.69
   2 H(+) + D-mannopyranose 6-phosphate(2-) + Protein histidine ⇌ D-mannopyranose + Protein N(pi)-phospho-L-histidine  (intracellular)
   Genes: SpiGrapes_2750

4. D-mannose-6-phosphate aldose-ketose-isomerase (MNXR35641_i), EC 5.3.1.8
   beta-D-fructofuranose 6-phosphate(2-) ⇌ D-mannopyranose 6-phosphate(2-)  (intracellular)
   Genes: SpiGrapes_1157

5. GDP-L-fucose:NADP+ 4-oxidoreductase (3,5-epimerizing) (MNXR2597_i), EC 1.1.1.271
   H(+) + GDP-4-dehydro-6-deoxy-alpha-D-mannose(2-) + NADPH ⇌ GDP-beta-L-fucose(2-) + NADP(+)  (intracellular)
   Genes: SpiGrapes_1658

6. UDP-N-acetylmuramate:NADP+ oxidoreductase (MNXR55988_i), EC 1.1.1.158
   H(+) + UDP-N-acetyl-3-O-(1-carboxylatovinyl)-alpha-D-glucosamine + NADPH ⇌ NADP(+) + UDP-N-acetyl-alpha-D-muramate  (intracellular)
   Genes: SpiGrapes_0109

7. UDP-N-acetylmuramate:NADP+ oxidoreductase (MNXR56251_i), EC 1.1.1.158
   H(+) + NADH(2-) + UDP-N-acetyl-3-O-(1-carboxylatovinyl)-alpha-D-glucosamine ⇌ UDP-N-acetyl-alpha-D-muramate + NAD(+)  (intracellular)
   Genes: SpiGrapes_0109

8. UDP-glucose:NAD+ 6-oxidoreductase (MNXR24865_i), EC 1.1.1.22
   H2O + UDP-D-glucose(2-) + 2 NAD(+) ⇌ 3 H(+) + 2 NADH(2-) + UDP-alpha-D-glucuronate(3-)  (intracellular)
   Genes: SpiGrapes_1572

9. UDP-N-acetyl-D-mannosamine:NAD+ 1-oxidoreductase (MNXR55975_i), EC 1.1.1.336
   H2O + 2 NAD(+) + UDP-N-acetyl-alpha-D-mannosamine ⇌ 3 H(+) + 2 NADH(2-) + UDP-N-acetyl-alpha-D-mannosaminouronate  (intracellular)
   Genes: SpiGrapes_1645

10. UDP-glucuronate 4-epimerase (MNXR5459_i), EC 5.1.3.6
   UDP-alpha-D-galacturonate ⇌ UDP-alpha-D-glucuronate(3-)  (intracellular)
   Genes: SpiGrapes_1571

11. GDP-mannose 4,6-hydro-lyase (GDP-4-dehydro-6-deoxy-D-mannose-forming) (MNXR2783_i), EC 4.2.1.47
   H2O + GDP-4-dehydro-6-deoxy-alpha-D-mannose(2-) ⇌ GDP-alpha-D-mannose  (intracellular)
   Genes: SpiGrapes_1659

12. UDP-glucose 4-epimerase (MNXR55998_i), EC 5.1.3.2
   UDP-D-glucose(2-) ⇌ UDP-alpha-D-galactose  (intracellular)
   Genes: SpiGrapes_3036

13. UDP-glucose:alpha-D-galactose-1-phosphate uridylyltransferase (MNXR56013_i), EC 2.7.7.12
   alpha-D-galactose 1-phosphate(2-) + UDP-D-glucose(2-) ⇌ alpha-D-glucose 1-phosphate(2-) + UDP-alpha-D-galactose  (intracellular)
   Genes: SpiGrapes_0041

14. alpha-D-Glucose 1-phosphate 1,6-phosphomutase (MNXR34277_i), EC 5.4.2.10, 5.4.2.2, 5.4.2.5, 5.4.2.6, 5.4.2.8
   alpha-D-glucose 6-phosphate(2-) ⇌ alpha-D-glucose 1-phosphate(2-)  (intracellular)
   Genes: SpiGrapes_2961

15. ATP:alpha-D-glucose-1-phosphate adenylyltransferase (MNXR33815_i), EC 2.7.7.27
   H(+) + ATP + alpha-D-glucose 1-phosphate(2-) ⇌ diphosphate(3-) + ADP-D-glucose  (intracellular)
   Genes: SpiGrapes_3068

16. UTP:alpha-D-galactose-1-phosphate uridylyltransferase (MNXR55540_i), EC 2.7.7.10
   H(+) + diphosphate(3-) + UDP-alpha-D-galactose ⇌ H(+) + UTP (3-) + alpha-D-galactose 1-phosphate(2-)  (intracellular)
   Genes: SpiGrapes_0041

17. ATP:D-galactose 1-phosphotransferase (MNXR32659_i), EC 2.7.1.6
   H(+) + alpha-D-galactose 1-phosphate(2-) + ADP ⇌ ATP + D-galactopyranose  (intracellular)
   Genes: SpiGrapes_0040 or SpiGrapes_2192

18. UDP-N-acetyl-D-glucosamine 2-epimerase (MNXR55977_i), EC 3.2.1.-, 3.2.1.183, 5.1.3.14
   H2O + UDP-N-acetyl-alpha-D-glucosamine(2-) ⇌ H(+) + UDP + N-acetyl-alpha-D-mannosamine  (intracellular)
   Genes: SpiGrapes_1644

19. D-Mannitol:NAD+ 2-oxidoreductase (MNXR54950_i), EC 5.-.-.-, 5.1.3.8
   N-acetyl-alpha-D-mannosamine ⇌ N-acetyl-D-glucosamine  (intracellular)
   Genes: SpiGrapes_1515

20. chitobiose N-acetylglucosaminohydrolase (MNXR5635_i), EC 3.2.1.52
   N,N'-diacetylchitobiose + H2O ⇌ 2 N-acetyl-D-glucosamine  (intracellular)
   Genes: SpiGrapes_0667 or SpiGrapes_0951 or SpiGrapes_3246

21. D-Mannitol:NAD+ 2-oxidoreductase (MNXR54958_i), EC 4.1.3.3
   pyruvate + N-acetyl-alpha-D-mannosamine ⇌ N-acetylneuraminate  (intracellular)
   Genes: SpiGrapes_1317 or SpiGrapes_1517

22. N-Acetyl-D-glucosamine-6-phosphate amidohydrolase (MNXR542_i), EC 3.5.1.25
   H2O + N-acetyl-D-glucosamine 6-phosphate ⇌ acetate + 2-ammonio-2-deoxy-D-glucopyranose 6-phosphate(1-)  (intracellular)
   Genes: SpiGrapes_0905 or SpiGrapes_1937

23. L-glutamine:D-fructose-6-phosphate isomerase (deaminating) (MNXR37162_i), EC 2.6.1.16
   L-glutamine zwitterion + beta-D-fructofuranose 6-phosphate(2-) ⇌ 2-ammonio-2-deoxy-D-glucopyranose 6-phosphate(1-) + L-glutamate  (intracellular)
   Genes: SpiGrapes_0431 or SpiGrapes_0378 or SpiGrapes_0904 or SpiGrapes_1147 or SpiGrapes_2551

24. D-glucosamine-6-phosphate aminohydrolase (ketol isomerizing) (MNXR37125_i), EC 3.5.99.6
   H2O + 2-ammonio-2-deoxy-D-glucopyranose 6-phosphate(1-) ⇌ NH4(+) + beta-D-fructofuranose 6-phosphate(2-)  (intracellular)
   Genes: SpiGrapes_0904 or SpiGrapes_1147 or SpiGrapes_2551 or SpiGrapes_0378 or SpiGrapes_0431

25. alpha-D-Glucose 6-phosphate ketol-isomerase (MNXR35757_i), EC 5.3.1.9
   beta-D-fructofuranose 6-phosphate(2-) ⇌ alpha-D-glucose 6-phosphate(2-)  (intracellular)
   Genes: SpiGrapes_2074

26. ATP:alpha-D-glucose 6-phosphotransferase (MNXR14890_i), EC 2.7.1.1, 2.7.1.2
   H(+) + alpha-D-glucose 6-phosphate(2-) + ADP ⇌ ATP + alpha-D-glucose  (intracellular)
   Genes: SpiGrapes_1280 or SpiGrapes_1596 or SpiGrapes_1751 or SpiGrapes_2412 or SpiGrapes_2750

27. Polyphosphate:D-glucose 6-phosphotransferase (MNXR14977_i), EC 2.7.1.63
   an oligophosphate + alpha-D-glucose ⇌ an oligophosphate + alpha-D-glucose 6-phosphate(2-)  (intracellular)
   Genes: SpiGrapes_1280 or SpiGrapes_1596 or SpiGrapes_1751 or SpiGrapes_2412 or SpiGrapes_2750

28. ATP:D-fructose 6-phosphotransferase (MNXR35952_i), EC 2.7.1.1, 2.7.1.4
   H(+) + ADP + beta-D-fructofuranose 6-phosphate(2-) ⇌ beta-D-fructofuranose + ATP  (intracellular)
   Genes: SpiGrapes_2750 or SpiGrapes_3046

29. ATP:D-glucosamine 6-phosphotransferase (MNXR2948_i), EC 2.7.1.1, 2.7.1.59, 2.7.1.8
   H(+) + 2-ammonio-2-deoxy-D-glucopyranose 6-phosphate(1-) + ADP ⇌ ATP + 2-ammonio-2-deoxy-D-glucopyranose  (intracellular)
   Genes: SpiGrapes_2750

30. acetyl-CoA:D-glucosamine-6-phosphate N-acetyltransferase (MNXR375_i), EC 2.3.1.4
   H(+) + CoA + N-acetyl-D-glucosamine 6-phosphate ⇌ acetyl-CoA(4-) + 2-ammonio-2-deoxy-D-glucopyranose 6-phosphate(1-)  (intracellular)
   Genes: SpiGrapes_0905 or SpiGrapes_1937

31. UDP-N-acetyl-D-glucosamine 2-epimerase (MNXR55976_i), EC 5.1.3.14
   UDP-N-acetyl-alpha-D-glucosamine(2-) ⇌ UDP-N-acetyl-alpha-D-mannosamine  (intracellular)
   Genes: SpiGrapes_1644

32. Phosphoenolpyruvate:UDP-N-acetyl-D-glucosamine 1-carboxyvinyl-transferase (MNXR55980_i), EC 2.5.1.7
   UDP-N-acetyl-alpha-D-glucosamine(2-) + phosphoenolpyruvate ⇌ UDP-N-acetyl-3-O-(1-carboxylatovinyl)-alpha-D-glucosamine + phosphate  (intracellular)
   Genes: SpiGrapes_1907

33. N-acetylmuramate 6-phosphate hydro-lyase (N-acetyl-D-glucosamine 6-phosphate forming) (MNXR393_i), EC 4.2.1.126
   (R)-lactate + N-acetyl-D-glucosamine 6-phosphate ⇌ N-acetyl-beta-muramate 6-phosphate + H2O  (intracellular)
   Genes: SpiGrapes_0089

34. D-xylose xylohydrolase (MNXR14817_i), EC 3.2.1.37
   H2O + 1,4-beta-D-Xylan ⇌ D-xylose + 1,4-beta-D-Xylan  (intracellular)
   Genes: SpiGrapes_1804

35. alpha-L-arabinan arabinofuranohydrolase (MNXR14886_i), EC 3.2.1.55
   H2O + Arabinan ⇌ L-arabinopyranose + Arabinan  (intracellular)
   Genes: SpiGrapes_1804